model_acido_gf2 (baliga-lab/3H11_R12_SynCom): Transport
Organism: an organism or community that the file does not name
112 reactions and 210 genes.
The model file names no subsystems; reactions are grouped by the subsystem or pathway that their identifiers have in BiGG, VMH, KEGG or MetaCyc, so a group may be only a fragment of its pathway.

- H+ [extracellular] + Fumarate [extracellular] <=> H+ [cytosol] + Fumarate [cytosol]. Transport of dicarboxylates, extracellular (EC 2.A.56.-.-), encoded by GW101-3H11_contig_1_1344 or GW101-3H11_contig_1_1518 or GW101-3H11_contig_1_989 or GW101-3H11_contig_1_2727 or GW101-3H11_contig_1_4776 or GW101-3H11_contig_1_3888 or GW101-3H11_contig_1_4102 or GW101-3H11_contig_1_4579.
- H+ [extracellular] + Nitrite [extracellular] <=> H+ [cytosol] + Nitrite [cytosol]. nitrite transport in via proton symport, reversible, encoded by GW101-3H11_contig_1_519 or GW101-3H11_contig_1_4699 or GW101-3H11_contig_1_518 or GW101-3H11_contig_1_1675.
- Succinate [extracellular] + H+ [extracellular] <=> Succinate [cytosol] + H+ [cytosol]. Transport of succinate, extracellular (EC 2.A.56.-.-), encoded by GW101-3H11_contig_1_1344 or GW101-3H11_contig_1_1518 or GW101-3H11_contig_1_989 or GW101-3H11_contig_1_2727 or GW101-3H11_contig_1_4776 or GW101-3H11_contig_1_3888 or GW101-3H11_contig_1_4102 or GW101-3H11_contig_1_4579.
- H2O [cytosol] + ATP [cytosol] + L-methionine R-oxide [extracellular] => ADP [cytosol] + Phosphate [cytosol] + H+ [cytosol] + L-methionine R-oxide [cytosol]. L-methionine R-oxide transport via ABC system, encoded by GW101-3H11_contig_1_2905 and GW101-3H11_contig_1_2890.
- H2O [cytosol] + ATP [cytosol] + Pb [cytosol] => ADP [cytosol] + Phosphate [cytosol] + H+ [cytosol] + Pb [extracellular]. Lead (Pb+2) ABC transporter, encoded by GW101-3H11_contig_1_2778 or GW101-3H11_contig_1_638 or GW101-3H11_contig_1_616 or GW101-3H11_contig_1_82 or GW101-3H11_contig_1_2761.
- H+ [extracellular] + ARSENOBETAINE [extracellular] <=> H+ [cytosol] + ARSENOBETAINE [cytosol]. arsenobetaine transport in via proton symport, encoded by GW101-3H11_contig_1_177.
- PPi [cytosol] + H+ [cytosol] => PPi [extracellular] + H+ [extracellular]. phosphate ABC transporter permease protein, encoded by GW101-3H11_contig_1_3851.
- Phosphoenolpyruvate [cytosol] + Salicin [extracellular] <=> Pyruvate [cytosol] + Salicin-6P [cytosol]. salicin transport via PEP:Pyr PTS, encoded by GW101-3H11_contig_1_441.
- Phosphoenolpyruvate [cytosol] + D-Fructose [extracellular] <=> Pyruvate [cytosol] + D-fructose-1-phosphate [cytosol]. D-fructose transport via PEP:Pyr PTS, encoded by GW101-3H11_contig_1_441.
- Phosphoenolpyruvate [cytosol] + D-Mannitol [extracellular] <=> Pyruvate [cytosol] + D-mannitol-1-phosphate [cytosol]. mannitol transport via PEP:Pyr PTS, encoded by GW101-3H11_contig_1_441.
- Phosphoenolpyruvate [cytosol] + Maltose [extracellular] <=> Pyruvate [cytosol] + maltose-6-phosphate [cytosol]. maltose transport via PEP:Pyr PTS, encoded by GW101-3H11_contig_1_441 and GW101-3H11_contig_1_979.
- Phosphoenolpyruvate [cytosol] + Sucrose [extracellular] <=> Pyruvate [cytosol] + 6-Phosphosucrose [cytosol]. sucrose transport via PEP:Pyr PTS, encoded by GW101-3H11_contig_1_441.
- Phosphoenolpyruvate [cytosol] + Dulcose [extracellular] <=> Pyruvate [cytosol] + Galactitol 1-phosphate [cytosol]. Galactitol transport via PEP:Pyr PTS, encoded by GW101-3H11_contig_1_441.
- Phosphoenolpyruvate [cytosol] + N-Acetyl-D-glucosamine [extracellular] <=> Pyruvate [cytosol] + N-Acetyl-D-glucosamine 6-phosphate [cytosol]. N-Acetyl-D-glucosamine transport via PEP:Pyr PTS, encoded by GW101-3H11_contig_1_441.
- Phosphoenolpyruvate [cytosol] + Ursin [extracellular] <=> Pyruvate [cytosol] + Arbutin-6P [cytosol]. arbutin transport via PEP:Pyr PTS, encoded by GW101-3H11_contig_1_441.
- Phosphoenolpyruvate [cytosol] + D-Mannose [extracellular] <=> Pyruvate [cytosol] + D-mannose-6-phosphate [cytosol]. D-mannose transport via PEP:Pyr PTS, encoded by GW101-3H11_contig_1_441.
- Phosphoenolpyruvate [cytosol] + TRHL [extracellular] <=> Pyruvate [cytosol] + Trehalose 6-phosphate [cytosol]. trehalose transport via PEP:Pyr PTS, encoded by GW101-3H11_contig_1_441.
- Pyruvate [extracellular] + H+ [extracellular] <=> Pyruvate [cytosol] + H+ [cytosol]. pyruvate reversible transport via proton symport, no gene assigned.
- H2O [cytosol] + ATP [cytosol] + Cd2+ [cytosol] => ADP [cytosol] + Phosphate [cytosol] + H+ [cytosol] + Cd2+ [extracellular]. Cadmium-translocating P-type ATPase (EC 3.6.3.3, 3.6.3.46, 3.A.3.-.-), encoded by GW101-3H11_contig_1_2778 or GW101-3H11_contig_1_638 or GW101-3H11_contig_1_616 or GW101-3H11_contig_1_82 or GW101-3H11_contig_1_2761.
- H+ [extracellular] + K+ [extracellular] + Cd2+ [cytosol] <=> H+ [cytosol] + K+ [cytosol] + Cd2+ [extracellular]. cadminum transport out via antiport, encoded by GW101-3H11_contig_1_778.
- Phosphoenolpyruvate [cytosol] + GLUM [extracellular] => Pyruvate [cytosol] + D-Glucosamine phosphate [cytosol]. D-glucosamine transport via PEP:Pyr PTS, encoded by GW101-3H11_contig_1_441.
- H2O [cytosol] + ATP [cytosol] + Glycerol-3-phosphate [extracellular] => ADP [cytosol] + Phosphate [cytosol] + H+ [cytosol] + Glycerol-3-phosphate [cytosol]. ATP phosphohydrolase (glycerol-3-phosphate-importing) (EC 3.6.3.20, 7.6.2.j), encoded by GW101-3H11_contig_1_1127 and GW101-3H11_contig_1_1129 and GW101-3H11_contig_1_1128 and GW101-3H11_contig_1_1126.
- H2O [extracellular] <=> H2O [cytosol]. H2Ot5, encoded by GW101-3H11_contig_1_678.
- H2O [cytosol] + ATP [cytosol] + Urea [extracellular] => ADP [cytosol] + Phosphate [cytosol] + H+ [cytosol] + Urea [cytosol]. Urea-ABC transport, encoded by GW101-3H11_contig_1_1292 and GW101-3H11_contig_1_1294 and GW101-3H11_contig_1_1296 and GW101-3H11_contig_1_1291 and GW101-3H11_contig_1_1293.
- H2O [cytosol] + ATP [cytosol] + L-Leucine [extracellular] => ADP [cytosol] + Phosphate [cytosol] + H+ [cytosol] + L-Leucine [cytosol]. nonpolar-amino-acid-transporting ATPase (EC 3.6.3.22), encoded by GW101-3H11_contig_1_1697 and (GW101-3H11_contig_1_3854 or GW101-3H11_contig_1_3342 or GW101-3H11_contig_1_3655) and GW101-3H11_contig_1_74 and (GW101-3H11_contig_1_3656 or GW101-3H11_contig_1_1695) and (GW101-3H11_contig_1_665 or GW101-3H11_contig_1_77 or GW101-3H11_contig_1_3383 or GW101-3H11_contig_1_3343 or GW101-3H11_contig_1_860 or GW101-3H11_contig_1_281) and (GW101-3H11_contig_1_859 or GW101-3H11_contig_1_73 or GW101-3H11_contig_1_3382 or GW101-3H11_contig_1_661 or GW101-3H11_contig_1_1694 or GW101-3H11_contig_1_282) and (GW101-3H11_contig_1_4434 or GW101-3H11_contig_1_2720 or GW101-3H11_contig_1_1690) and (GW101-3H11_contig_1_3857 or GW101-3H11_contig_1_3658) and GW101-3H11_contig_1_3855 and GW101-3H11_contig_1_3856.
- L-Leucine [extracellular] + H+ [cytosol] <=> L-Leucine [cytosol] + H+ [extracellular]. LeuE_c0, no gene assigned.
- NH3 [extracellular] <=> NH3 [cytosol]. Ammonia transport via diffusion, encoded by GW101-3H11_contig_1_385 or GW101-3H11_contig_1_3627 or GW101-3H11_contig_1_311.
- H2O [cytosol] + ATP [cytosol] + Ni2+ [extracellular] => ADP [cytosol] + Phosphate [cytosol] + H+ [cytosol] + Ni2+ [cytosol]. nickel transport via ABC system (EC 3.6.3.24, 7.2.2.i), encoded by (GW101-3H11_contig_1_968 or GW101-3H11_contig_1_4904 or GW101-3H11_contig_1_2431 or GW101-3H11_contig_1_4610 or GW101-3H11_contig_1_1879 or GW101-3H11_contig_1_969 or GW101-3H11_contig_1_1163 or GW101-3H11_contig_1_1164) and (GW101-3H11_contig_1_4905 or GW101-3H11_contig_1_1878 or GW101-3H11_contig_1_2432 or GW101-3H11_contig_1_1165 or GW101-3H11_contig_1_4609 or GW101-3H11_contig_1_967) and (GW101-3H11_contig_1_1877 or GW101-3H11_contig_1_1166 or GW101-3H11_contig_1_964 or GW101-3H11_contig_1_4906 or GW101-3H11_contig_1_4608 or GW101-3H11_contig_1_2433).
- H+ [extracellular] + K+ [extracellular] <=> H+ [cytosol] + K+ [cytosol]. potassium irreversible transport via proton symporter (EC 2.A.37.-.-), encoded by GW101-3H11_contig_1_4598 or GW101-3H11_contig_1_4599 or GW101-3H11_contig_1_4596.
- H2O [cytosol] + ATP [cytosol] + Phosphate [extracellular] => ADP [cytosol] + 2 Phosphate [cytosol] + H+ [cytosol]. phosphate-transporting ATPase (EC 3.6.3.27, 3.A.1.7.-, 7.3.2.1), encoded by (GW101-3H11_contig_1_3086 and GW101-3H11_contig_1_3085 and (GW101-3H11_contig_1_3237 or GW101-3H11_contig_1_3088) and GW101-3H11_contig_1_3087) or GW101-3H11_contig_1_770.
- H2O [cytosol] + ATP [cytosol] + L-Methionine [extracellular] => ADP [cytosol] + Phosphate [cytosol] + L-Methionine [cytosol] + H+ [cytosol]. nonpolar-amino-acid-transporting ATPase (EC 3.6.3.22), encoded by GW101-3H11_contig_1_2890 and GW101-3H11_contig_1_2905 and GW101-3H11_contig_1_2906.
- H2O [cytosol] + ATP [cytosol] + L-Histidine [extracellular] => ADP [cytosol] + Phosphate [cytosol] + H+ [cytosol] + L-Histidine [cytosol]. ATP phosphohydrolase (polar-amino-acid-importing) (EC 3.6.3.21), encoded by GW101-3H11_contig_1_2238 and GW101-3H11_contig_1_2237 and GW101-3H11_contig_1_2239.
- H2O [cytosol] + ATP [cytosol] + Taurine [extracellular] => ADP [cytosol] + Phosphate [cytosol] + H+ [cytosol] + Taurine [cytosol]. ATP phosphohydrolase (taurine-importing) (EC 3.6.3.36, 3.A.1.17.-), encoded by GW101-3H11_contig_1_1777.
- H2O [cytosol] + ATP [cytosol] + Spermidine [extracellular] => ADP [cytosol] + Phosphate [cytosol] + H+ [cytosol] + Spermidine [cytosol]. spermidine transport via ABC system (EC 3.6.3.31), encoded by GW101-3H11_contig_1_2734 and (GW101-3H11_contig_1_2731 or GW101-3H11_contig_1_974) and GW101-3H11_contig_1_2732 and GW101-3H11_contig_1_2733.
- H2O [cytosol] + ATP [cytosol] + D-Methionine [extracellular] => ADP [cytosol] + Phosphate [cytosol] + H+ [cytosol] + D-Methionine [cytosol]. D-methionine transport via ABC system (EC 7.4.2.j), encoded by GW101-3H11_contig_1_2905 and GW101-3H11_contig_1_2890.
- H2O [cytosol] + ATP [cytosol] + Gly-Cys [extracellular] => ADP [cytosol] + Phosphate [cytosol] + H+ [cytosol] + Gly-Cys [cytosol]. Gly-Cys ABC transporters (EC 3.A.1.5.-), encoded by GW101-3H11_contig_1_4611.
- H2O [cytosol] + ATP [cytosol] + Putrescine [extracellular] => ADP [cytosol] + Phosphate [cytosol] + H+ [cytosol] + Putrescine [cytosol]. putrescine transport via ABC system (EC 3.6.3.31), encoded by GW101-3H11_contig_1_2732 and GW101-3H11_contig_1_2734 and (GW101-3H11_contig_1_2731 or GW101-3H11_contig_1_974) and GW101-3H11_contig_1_2733.
- NADH [cytosol] + 4.5 H+ [cytosol] + Ubiquinone-8 [cytosol] => NAD [cytosol] + 3.5 H+ [extracellular] + Ubiquinol-8 [cytosol]. NADH dehydrogenase (ubiquinone-8 & 3.5 protons) (EC 1.6.5.3), encoded by GW101-3H11_contig_1_3603 and GW101-3H11_contig_1_3608 and GW101-3H11_contig_1_3605 and GW101-3H11_contig_1_3615 and GW101-3H11_contig_1_3614 and GW101-3H11_contig_1_3609 and GW101-3H11_contig_1_3610 and GW101-3H11_contig_1_3607 and GW101-3H11_contig_1_3612 and GW101-3H11_contig_1_3613 and GW101-3H11_contig_1_3611 and GW101-3H11_contig_1_3606 and GW101-3H11_contig_1_3602 and GW101-3H11_contig_1_3604.
- H+ [extracellular] + Allantoin [extracellular] <=> H+ [cytosol] + Allantoin [cytosol]. allantoin transport in via proton symport, encoded by GW101-3H11_contig_1_1017.
- H2O [cytosol] + ATP [cytosol] + L-Arabinose [extracellular] => ADP [cytosol] + Phosphate [cytosol] + H+ [cytosol] + L-Arabinose [cytosol]. L-arabinose transport via ABC system, encoded by GW101-3H11_contig_1_2930 and GW101-3H11_contig_1_2929 and GW101-3H11_contig_1_2928.
- H2O [cytosol] + ATP [cytosol] + Amylotriose [extracellular] => ADP [cytosol] + Phosphate [cytosol] + H+ [cytosol] + Amylotriose [cytosol]. ATP phosphohydrolase (disaccharide-importing) (EC 3.6.3.18), encoded by GW101-3H11_contig_1_979.
- H+ [extracellular] + Cytosine [extracellular] <=> H+ [cytosol] + Cytosine [cytosol]. cytosine transport in via proton symport, encoded by GW101-3H11_contig_1_1017.
- H2O [cytosol] + ATP [cytosol] + L-Aspartate [extracellular] => ADP [cytosol] + Phosphate [cytosol] + L-Aspartate [cytosol] + H+ [cytosol]. ATP phosphohydrolase (polar-amino-acid-importing) (EC 3.6.3.21), encoded by (GW101-3H11_contig_1_3804 or GW101-3H11_contig_1_3806 or GW101-3H11_contig_1_877 or GW101-3H11_contig_1_3766 or GW101-3H11_contig_1_3327 or GW101-3H11_contig_1_876) and GW101-3H11_contig_1_879 and GW101-3H11_contig_1_880 and GW101-3H11_contig_1_878.
- H+ [extracellular] + Thiamin [extracellular] <=> H+ [cytosol] + Thiamin [cytosol]. Thiamine transporter, encoded by GW101-3H11_contig_1_1017.
- H2O [cytosol] + ATP [cytosol] + Maltose [extracellular] => ADP [cytosol] + Phosphate [cytosol] + H+ [cytosol] + Maltose [cytosol]. Maltose-ABC transport (EC 3.6.3.18, 3.6.3.19, 3.A.1.1.-), encoded by ((GW101-3H11_contig_1_981 or GW101-3H11_contig_1_3252) and (GW101-3H11_contig_1_980 or GW101-3H11_contig_1_3253)) or GW101-3H11_contig_1_979.
- H2O [cytosol] + ATP [cytosol] + L-Glutamate [extracellular] => ADP [cytosol] + Phosphate [cytosol] + L-Glutamate [cytosol] + H+ [cytosol]. ATP phosphohydrolase (polar-amino-acid-importing) (EC 3.6.3.21), encoded by (GW101-3H11_contig_1_3804 or GW101-3H11_contig_1_3806 or GW101-3H11_contig_1_877 or GW101-3H11_contig_1_3766 or GW101-3H11_contig_1_3327 or GW101-3H11_contig_1_876) and GW101-3H11_contig_1_880 and GW101-3H11_contig_1_878 and GW101-3H11_contig_1_879.
- Phosphate [cytosol] + H+ [cytosol] => Phosphate [extracellular] + H+ [extracellular]. Inorganic phosphate transporter (EC 2.A.20.-.-), encoded by GW101-3H11_contig_1_3851.
- H2O [cytosol] + ATP [cytosol] + Sulfate [extracellular] => ADP [cytosol] + Phosphate [cytosol] + Sulfate [cytosol] + H+ [cytosol]. sulfate-transporting ATPase (EC 3.6.3.25), encoded by GW101-3H11_contig_1_2878 and GW101-3H11_contig_1_2877 and GW101-3H11_contig_1_2876 and (GW101-3H11_contig_1_2879 or GW101-3H11_contig_1_2960).
- Sulfate [extracellular] + H+ [extracellular] <=> Sulfate [cytosol] + H+ [cytosol]. sulfate transport in via proton symport (EC 2.A.53.-.-), encoded by GW101-3H11_contig_1_3968 or GW101-3H11_contig_1_2540 or GW101-3H11_contig_1_1386.
- H+ [extracellular] + BET [extracellular] <=> H+ [cytosol] + BET [cytosol]. Glycine betaine transport via proton symport, reversible (EC 2.A.1.6.-), encoded by GW101-3H11_contig_1_177.
- H2O [cytosol] + ATP [cytosol] + Phosphonate [extracellular] => ADP [cytosol] + Phosphate [cytosol] + H+ [cytosol] + Phosphonate [cytosol]. phosphonate-transporting ATPase (EC 3.6.3.28, 7.3.2.2), encoded by GW101-3H11_contig_1_579 and GW101-3H11_contig_1_578 and GW101-3H11_contig_1_577.
- H2O [cytosol] + ATP [cytosol] + L-Methionine S-oxide [extracellular] => ADP [cytosol] + Phosphate [cytosol] + H+ [cytosol] + L-Methionine S-oxide [cytosol]. L-methionine S-oxide transport via ABC system, encoded by GW101-3H11_contig_1_2905 and GW101-3H11_contig_1_2890.
- H2O [cytosol] + ATP [cytosol] + Nitrate [extracellular] => ADP [cytosol] + Phosphate [cytosol] + H+ [cytosol] + Nitrate [cytosol]. nitrate-transporting ATPase (EC 3.6.3.26, 7.3.2.e), encoded by GW101-3H11_contig_1_1777.
- 2 H+ [cytosol] + Ubiquinol-8 [cytosol] + Nitrate [cytosol] => Ubiquinone-8 [cytosol] + Nitrite [cytosol] + H2O [cytosol] + 2 H+ [extracellular]. Nar, encoded by GW101-3H11_contig_1_1670 and GW101-3H11_contig_1_521 and GW101-3H11_contig_1_523 and GW101-3H11_contig_1_522 and GW101-3H11_contig_1_520.
- H+ [extracellular] + D-Malate [extracellular] <=> H+ [cytosol] + D-Malate [cytosol]. D-malate transport in via proton symport, encoded by GW101-3H11_contig_1_4579.
- D-Glucose [extracellular] + Phosphoenolpyruvate [cytosol] => Pyruvate [cytosol] + D-glucose-6-phosphate [cytosol]. D-glucose transport via PEP:Pyr PTS, encoded by GW101-3H11_contig_1_441 and GW101-3H11_contig_1_440 and GW101-3H11_contig_1_439.
- H2O [cytosol] + ATP [cytosol] + Fe(III)dicitrate [extracellular] => ADP [cytosol] + Phosphate [cytosol] + H+ [cytosol] + Fe(III)dicitrate [cytosol]. Fe(III)dicitrate-ABC transport (EC 3.6.3.34, 7.2.2.r), encoded by GW101-3H11_contig_1_3268 or GW101-3H11_contig_1_357.
- H2O [cytosol] + ATP [cytosol] + D-Ribose [extracellular] => ADP [cytosol] + Phosphate [cytosol] + H+ [cytosol] + D-Ribose [cytosol]. monosaccharide-transporting ATPase (EC 3.6.3.17), encoded by GW101-3H11_contig_1_758 and GW101-3H11_contig_1_759 and GW101-3H11_contig_1_755.
- Mg [cytosol] <=> Mg [extracellular]. magnesium transport in/out via permease (no H+) (EC 1.A.35.-.-), encoded by GW101-3H11_contig_1_4640 or GW101-3H11_contig_1_409.
- H2O [cytosol] + ATP [cytosol] + L-Isoleucine [extracellular] => ADP [cytosol] + Phosphate [cytosol] + H+ [cytosol] + L-Isoleucine [cytosol]. nonpolar-amino-acid-transporting ATPase (EC 3.6.3.22), encoded by GW101-3H11_contig_1_1697 and (GW101-3H11_contig_1_3854 or GW101-3H11_contig_1_3342 or GW101-3H11_contig_1_3655) and (GW101-3H11_contig_1_3656 or GW101-3H11_contig_1_1695) and (GW101-3H11_contig_1_4434 or GW101-3H11_contig_1_2720 or GW101-3H11_contig_1_1690) and (GW101-3H11_contig_1_3857 or GW101-3H11_contig_1_3658) and GW101-3H11_contig_1_3855 and GW101-3H11_contig_1_3856.
- H2O [cytosol] + ATP [cytosol] + Vitamin B12 [extracellular] => ADP [cytosol] + Phosphate [cytosol] + H+ [cytosol] + Vitamin B12 [cytosol]. Vitamin ABC transport, encoded by GW101-3H11_contig_1_3269.
- H+ [extracellular] + Uracil [extracellular] <=> H+ [cytosol] + Uracil [cytosol]. Uracil permease (EC 2.A.40.-.-), encoded by GW101-3H11_contig_1_163 or GW101-3H11_contig_1_1017.
- H2O [cytosol] + ATP [cytosol] + L-Glutamine [extracellular] => ADP [cytosol] + Phosphate [cytosol] + L-Glutamine [cytosol] + H+ [cytosol]. ATP phosphohydrolase (polar-amino-acid-importing) (EC 3.6.3.21, 7.4.2.1), encoded by (GW101-3H11_contig_1_2246 or GW101-3H11_contig_1_381) and GW101-3H11_contig_1_2244.
- H2O [cytosol] + ATP [cytosol] + L-Valine [extracellular] => ADP [cytosol] + Phosphate [cytosol] + H+ [cytosol] + L-Valine [cytosol]. nonpolar-amino-acid-transporting ATPase (EC 3.6.3.22), encoded by GW101-3H11_contig_1_1697 and (GW101-3H11_contig_1_3854 or GW101-3H11_contig_1_3342 or GW101-3H11_contig_1_3655) and (GW101-3H11_contig_1_3656 or GW101-3H11_contig_1_1695) and (GW101-3H11_contig_1_4434 or GW101-3H11_contig_1_2720 or GW101-3H11_contig_1_1690) and (GW101-3H11_contig_1_3857 or GW101-3H11_contig_1_3658) and GW101-3H11_contig_1_3855 and GW101-3H11_contig_1_3856.
- H+ [extracellular] + Thymine [extracellular] <=> H+ [cytosol] + Thymine [cytosol]. thymine transport in/out via proton symport, encoded by GW101-3H11_contig_1_163.
- H+ [extracellular] + L-Malate [extracellular] <=> H+ [cytosol] + L-Malate [cytosol]. Maltose permease MAL31 (EC 2.A.56.-.-), encoded by GW101-3H11_contig_1_1344.
- L-Lysine [cytosol] + H+ [extracellular] => L-Lysine [extracellular] + H+ [cytosol]. L-lysine transport out via proton antiport reversible, encoded by GW101-3H11_contig_1_4386 or GW101-3H11_contig_1_4529 or GW101-3H11_contig_1_4395 or GW101-3H11_contig_1_1611 or GW101-3H11_contig_1_3005.
- H2O [cytosol] + ATP [cytosol] + Glycerol [extracellular] => ADP [cytosol] + Phosphate [cytosol] + H+ [cytosol] + Glycerol [cytosol]. TRANS-RXNAVI-26732, encoded by GW101-3H11_contig_1_4505 and GW101-3H11_contig_1_4503 and GW101-3H11_contig_1_4506 and GW101-3H11_contig_1_4507 and GW101-3H11_contig_1_4508.
- H2O [cytosol] + ATP [cytosol] + Calomide [extracellular] => ADP [cytosol] + Phosphate [cytosol] + H+ [cytosol] + Calomide [cytosol]. Adenosylcobalamin transport via ABC system (periplasm) (EC 3.6.3.33), encoded by GW101-3H11_contig_1_3269.
- Fe2+ [cytosol] <=> Fe2+ [extracellular]. iron (II) transport via diffusion (extracellular to periplasm), encoded by GW101-3H11_contig_1_1427.
- NADH [cytosol] + NADP [cytosol] + 2 H+ [extracellular] => NAD [cytosol] + NADPH [cytosol] + 2 H+ [cytosol]. NAD(P) transhydrogenase (periplasm) (EC 1.6.1.1), encoded by GW101-3H11_contig_1_4643 and GW101-3H11_contig_1_4644 and GW101-3H11_contig_1_4644.
- H2O [cytosol] + ATP [cytosol] + K+ [extracellular] => ADP [cytosol] + Phosphate [cytosol] + H+ [cytosol] + K+ [cytosol]. K(+)-importing ATPase (EC 3.6.3.10, 3.6.3.12, 7.2.2.d), encoded by GW101-3H11_contig_1_2391 and GW101-3H11_contig_1_2392 and GW101-3H11_contig_1_2390.
- H2O [cytosol] + ATP [cytosol] + Cbl [extracellular] => ADP [cytosol] + Phosphate [cytosol] + H+ [cytosol] + Cbl [cytosol]. Cob(1)alamin transport via ABC system (periplasm) (EC 3.6.3.33), encoded by (GW101-3H11_contig_1_4112 or GW101-3H11_contig_1_3272) and GW101-3H11_contig_1_3269.
- H2O [cytosol] + ATP [cytosol] + Maltohexaose [extracellular] => ADP [cytosol] + Phosphate [cytosol] + H+ [cytosol] + Maltohexaose [cytosol]. maltohexaose transport via ABC system (periplasm), encoded by GW101-3H11_contig_1_979.
- Co2+ [cytosol] <=> Co2+ [extracellular]. cobalt (Co+2) transport via diffusion (extracellular to periplasm), encoded by GW101-3H11_contig_1_4640 or GW101-3H11_contig_1_409.
- H2O [cytosol] + ATP [cytosol] + Hg2+ [cytosol] => ADP [cytosol] + Phosphate [cytosol] + H+ [cytosol] + Hg2+ [extracellular]. Mercury (Hg+2) ABC transporter (periplasm), encoded by GW101-3H11_contig_1_2778 or GW101-3H11_contig_1_638 or GW101-3H11_contig_1_616 or GW101-3H11_contig_1_82 or GW101-3H11_contig_1_2761.
- H+ [extracellular] + L-Threonine [cytosol] => H+ [cytosol] + L-Threonine [extracellular]. L-threonine efflux transport via proton antiport (periplasm), encoded by GW101-3H11_contig_1_4088.
- H+ [extracellular] + L-Homoserine [cytosol] => H+ [cytosol] + L-Homoserine [extracellular]. L-homoserineserine efflux via proton symport, encoded by GW101-3H11_contig_1_4088.
- Zn2+ [extracellular] + H+ [extracellular] <=> Zn2+ [cytosol] + H+ [cytosol]. Zn2+:proton symport, encoded by GW101-3H11_contig_1_2354 and GW101-3H11_contig_1_3801.
- MTTL [extracellular] <=> MTTL [cytosol]. Methanethiol Transport, no gene assigned.
- H+ [extracellular] + Tetrathionate [extracellular] <=> H+ [cytosol] + Tetrathionate [cytosol]. Tetrathionate transport in via proton symport, no gene assigned.
- Acetate [extracellular] + H+ [extracellular] <=> Acetate [cytosol] + H+ [cytosol]. acetate reversible transport via proton symport (EC 2.A.1.13.-), no gene assigned.
- Methane [extracellular] <=> Methane [cytosol]. Methane Transport, no gene assigned.
- Formate [extracellular] + H+ [extracellular] <=> Formate [cytosol] + H+ [cytosol]. formate transport in via proton symport, no gene assigned.
- H2O [cytosol] + ATP [cytosol] + fe3 [extracellular] => ADP [cytosol] + Phosphate [cytosol] + H+ [cytosol] + fe3 [cytosol]. ATP phosphohydrolase (ferric-ion-transporting) (EC 3.6.3.30, 7.2.2.e), no gene assigned.
- O2 [extracellular] => O2 [cytosol]. O2 transport via diffusion, no gene assigned.
- CO2 [extracellular] <=> CO2 [cytosol]. CO2 transporter via diffusion, no gene assigned.
- Ethanol [cytosol] <=> Ethanol [extracellular]. ethanol transport via diffusion (extracellular to periplasm), no gene assigned.
- Acetaldehyde [cytosol] <=> Acetaldehyde [extracellular]. acetaldehyde transport via diffusion (extracellular to periplasm), no gene assigned.
- NO [cytosol] <=> NO [extracellular]. nitric oxide transport via diffusion (extracellular to periplasm), no gene assigned.
- 2 NO [extracellular] + Ubiquinol-8 [cytosol] => Nitrous oxide [extracellular] + H2O [extracellular] + Ubiquinone-8 [cytosol]. Nor, encoded by GW101-3H11_contig_1_217.
- 2 H+ [extracellular] + Nitrous oxide [extracellular] + 2 Reduced azurin [cytosol] => N2 [extracellular] + H2O [extracellular] + 2 Oxidized azurin [cytosol]. Nos, encoded by GW101-3H11_contig_1_1394.
- N2 [extracellular] => N2 [cytosol]. Nitrogen exchange, diffusion, no gene assigned.
- Nitrous oxide [cytosol] <=> Nitrous oxide [extracellular]. nitrious oxide transport via diffusion (extracellular to periplasm), no gene assigned.
- H+ [extracellular] + D-Lactate [extracellular] <=> H+ [cytosol] + D-Lactate [cytosol]. D-lactate transport via proton symport (periplasm), no gene assigned.
- H2S [cytosol] <=> H2S [extracellular]. h2s transport (periplasm), no gene assigned.
- Sulfite [cytosol] <=> Sulfite [extracellular]. sulfite transport via diffusion (extracellular to periplasm), no gene assigned.
- H+ [cytosol] + 5-Methylthio-D-ribose [cytosol] => 5-Methylthio-D-ribose [extracellular] + H+ [extracellular]. 5-Methylthio-D-ribose transport in/out via proton symport, no gene assigned.
- Ca2+ [extracellular] + H+ [cytosol] => Ca2+ [cytosol] + H+ [extracellular]. calcium transport in/out via proton antiporter (EC 2.A.19.-.-), no gene assigned.
- Mn2+ [extracellular] + H+ [extracellular] => Mn2+ [cytosol] + H+ [cytosol]. manganese transport in via proton symport (EC 2.A.55.-.-), no gene assigned.
- 2 Cl- [extracellular] + H+ [cytosol] => H+ [extracellular] + 2 Cl- [cytosol]. Chloride/proton antiport, no gene assigned.
- Cu2+ [cytosol] + H+ [extracellular] => Cu2+ [extracellular] + H+ [cytosol]. copper transport out via proton antiport, encoded by (GW101-3H11_contig_1_2757 or GW101-3H11_contig_1_642) and (GW101-3H11_contig_1_641 or GW101-3H11_contig_1_2758) and (GW101-3H11_contig_1_2759 or GW101-3H11_contig_1_640).
- H2O [cytosol] + ATP [cytosol] + Cu2+ [extracellular] => ADP [cytosol] + Phosphate [cytosol] + Cu2+ [cytosol] + H+ [cytosol]. Copper transport via ABC system, encoded by GW101-3H11_contig_1_2778 or GW101-3H11_contig_1_638 or GW101-3H11_contig_1_616 or GW101-3H11_contig_1_3290 or GW101-3H11_contig_1_82 or GW101-3H11_contig_1_2761.
- H2O [cytosol] + ATP [cytosol] + Cu2+ [cytosol] => ADP [cytosol] + Phosphate [cytosol] + Cu2+ [extracellular] + H+ [cytosol]. Copper-transporting ATPase (EC 3.6.3.-, 3.6.3.4, 3.A.3.-.-), encoded by GW101-3H11_contig_1_2778 or GW101-3H11_contig_1_638 or GW101-3H11_contig_1_616 or GW101-3H11_contig_1_3290 or GW101-3H11_contig_1_82 or GW101-3H11_contig_1_2761.
- H2O [cytosol] + ATP [cytosol] + H2S2O3 [extracellular] => ADP [cytosol] + Phosphate [cytosol] + H+ [cytosol] + H2S2O3 [cytosol]. thiosulfate transport via ABC system (EC 3.6.3.25, 7.3.2.d), encoded by GW101-3H11_contig_1_2876 and (GW101-3H11_contig_1_2879 or GW101-3H11_contig_1_2960).
- H2S2O3 [cytosol] <=> H2S2O3 [extracellular]. thiosulfate transport via diffusion (extracellular to periplasm), no gene assigned.
- 0.5 O2 [cytosol] + 4 H+ [cytosol] + cytochrome-bo-red [cytosol] => H2O [cytosol] + 2 H+ [extracellular] + cytochrome-bo-ox [cytosol]. cytochrome-bd oxidase (2 protons translocated), encoded by GW101-3H11_contig_1_1761 and GW101-3H11_contig_1_1762 and GW101-3H11_contig_1_1759 and GW101-3H11_contig_1_1760.
- Ubiquinol-8 [cytosol] + cytochrome-bo-ox [cytosol] => 2 H+ [extracellular] + Ubiquinone-8 [cytosol] + cytochrome-bo-red [cytosol]. cytochrome-bo reductase (ubiquinol: 2 protons), encoded by GW101-3H11_contig_1_1761 and GW101-3H11_contig_1_1762 and GW101-3H11_contig_1_1759 and GW101-3H11_contig_1_1760.
- 0.5 O2 [cytosol] + 4 H+ [cytosol] + cytochrome-cbb-red [cytosol] => H2O [cytosol] + 2 H+ [extracellular] + cytochrome-cbb-ox [cytosol]. cytochrome oxidase cbb3 (Ubiquinol-8: 2 protons), encoded by GW101-3H11_contig_1_3288 and GW101-3H11_contig_1_3284 and GW101-3H11_contig_1_3286 and GW101-3H11_contig_1_3290 and GW101-3H11_contig_1_3287 and GW101-3H11_contig_1_3289 and GW101-3H11_contig_1_3285.
- Ubiquinol-8 [cytosol] + cytochrome-cbb-ox [cytosol] => 2 H+ [extracellular] + Ubiquinone-8 [cytosol] + cytochrome-cbb-red [cytosol]. cytochrome oxidase cbb3 (Ubiquinol-8: 2 protons), encoded by GW101-3H11_contig_1_3288 and GW101-3H11_contig_1_3284 and GW101-3H11_contig_1_3286 and GW101-3H11_contig_1_3290 and GW101-3H11_contig_1_3287 and GW101-3H11_contig_1_3289 and GW101-3H11_contig_1_3285.
- Ubiquinol-8 [cytosol] + 2 Cytochrome c3+ [cytosol] => 2 H+ [extracellular] + Ubiquinone-8 [cytosol] + 2 Cytochrome c2+ [cytosol]. cytochrome-c reductase (ubiquinol: 2 protons), encoded by GW101-3H11_contig_1_1092 and GW101-3H11_contig_1_1093.
- 0.5 O2 [cytosol] + 4 H+ [cytosol] + 3 Cytochrome c2+ [cytosol] => H2O [cytosol] + 2 H+ [extracellular] + 3 Cytochrome c3+ [cytosol]. cytochrome-c oxidase (2 protons translocated), encoded by GW101-3H11_contig_1_4035 and (GW101-3H11_contig_1_2550 or GW101-3H11_contig_1_4040) and GW101-3H11_contig_1_4039.

Genes: GW101-3H11_contig_1_1344, GW101-3H11_contig_1_1518, GW101-3H11_contig_1_989, GW101-3H11_contig_1_2727, GW101-3H11_contig_1_4776, GW101-3H11_contig_1_3888, GW101-3H11_contig_1_4102, GW101-3H11_contig_1_4579, GW101-3H11_contig_1_519, GW101-3H11_contig_1_4699, GW101-3H11_contig_1_518, GW101-3H11_contig_1_1675, GW101-3H11_contig_1_2905, GW101-3H11_contig_1_2890, GW101-3H11_contig_1_2778, GW101-3H11_contig_1_638, GW101-3H11_contig_1_616, GW101-3H11_contig_1_82, GW101-3H11_contig_1_2761, GW101-3H11_contig_1_177, GW101-3H11_contig_1_3851, GW101-3H11_contig_1_441, GW101-3H11_contig_1_2757, GW101-3H11_contig_1_642, GW101-3H11_contig_1_641, GW101-3H11_contig_1_2758, GW101-3H11_contig_1_2759, GW101-3H11_contig_1_640, GW101-3H11_contig_1_1127, GW101-3H11_contig_1_1129, GW101-3H11_contig_1_1128, GW101-3H11_contig_1_1126, GW101-3H11_contig_1_678, GW101-3H11_contig_1_1292, GW101-3H11_contig_1_1294, GW101-3H11_contig_1_1296, GW101-3H11_contig_1_1291, GW101-3H11_contig_1_1293, GW101-3H11_contig_1_3290, GW101-3H11_contig_1_1697, GW101-3H11_contig_1_3854, GW101-3H11_contig_1_3342, GW101-3H11_contig_1_3655, GW101-3H11_contig_1_74, GW101-3H11_contig_1_3656, GW101-3H11_contig_1_1695, GW101-3H11_contig_1_665, GW101-3H11_contig_1_77, GW101-3H11_contig_1_3383, GW101-3H11_contig_1_3343, GW101-3H11_contig_1_860, GW101-3H11_contig_1_281, GW101-3H11_contig_1_859, GW101-3H11_contig_1_73, GW101-3H11_contig_1_3382, GW101-3H11_contig_1_661, GW101-3H11_contig_1_1694, GW101-3H11_contig_1_282, GW101-3H11_contig_1_4434, GW101-3H11_contig_1_2720, GW101-3H11_contig_1_1690, GW101-3H11_contig_1_3857, GW101-3H11_contig_1_3658, GW101-3H11_contig_1_3855, GW101-3H11_contig_1_3856, GW101-3H11_contig_1_385, GW101-3H11_contig_1_3627, GW101-3H11_contig_1_311, GW101-3H11_contig_1_968, GW101-3H11_contig_1_4904, GW101-3H11_contig_1_2431, GW101-3H11_contig_1_4610, GW101-3H11_contig_1_1879, GW101-3H11_contig_1_969, GW101-3H11_contig_1_1163, GW101-3H11_contig_1_1164, GW101-3H11_contig_1_4905, GW101-3H11_contig_1_1878, GW101-3H11_contig_1_2432, GW101-3H11_contig_1_1165, GW101-3H11_contig_1_4609, GW101-3H11_contig_1_967, GW101-3H11_contig_1_1877, GW101-3H11_contig_1_1166, GW101-3H11_contig_1_964, GW101-3H11_contig_1_4906, GW101-3H11_contig_1_4608, GW101-3H11_contig_1_2433, GW101-3H11_contig_1_979, GW101-3H11_contig_1_4598, GW101-3H11_contig_1_4599, GW101-3H11_contig_1_4596, GW101-3H11_contig_1_3086, GW101-3H11_contig_1_3085, GW101-3H11_contig_1_3237, GW101-3H11_contig_1_3088, GW101-3H11_contig_1_3087, GW101-3H11_contig_1_770, GW101-3H11_contig_1_2906, GW101-3H11_contig_1_2238, GW101-3H11_contig_1_2237, GW101-3H11_contig_1_2239, GW101-3H11_contig_1_1777, GW101-3H11_contig_1_2734, GW101-3H11_contig_1_2731, GW101-3H11_contig_1_974, GW101-3H11_contig_1_2732, GW101-3H11_contig_1_2733, GW101-3H11_contig_1_4611, GW101-3H11_contig_1_3603, GW101-3H11_contig_1_3608, GW101-3H11_contig_1_3605, GW101-3H11_contig_1_3615, GW101-3H11_contig_1_3614, GW101-3H11_contig_1_3609, GW101-3H11_contig_1_3610, GW101-3H11_contig_1_3607, GW101-3H11_contig_1_3612, GW101-3H11_contig_1_3613, GW101-3H11_contig_1_3611, GW101-3H11_contig_1_3606, GW101-3H11_contig_1_3602, GW101-3H11_contig_1_3604, GW101-3H11_contig_1_1017, GW101-3H11_contig_1_2930, GW101-3H11_contig_1_2929, GW101-3H11_contig_1_2928, GW101-3H11_contig_1_3804, GW101-3H11_contig_1_3806, GW101-3H11_contig_1_877, GW101-3H11_contig_1_3766, GW101-3H11_contig_1_3327, GW101-3H11_contig_1_876, GW101-3H11_contig_1_879, GW101-3H11_contig_1_880, GW101-3H11_contig_1_878, GW101-3H11_contig_1_981, GW101-3H11_contig_1_3252, GW101-3H11_contig_1_980, GW101-3H11_contig_1_3253, GW101-3H11_contig_1_2878, GW101-3H11_contig_1_2877, GW101-3H11_contig_1_2876, GW101-3H11_contig_1_2879, GW101-3H11_contig_1_2960, GW101-3H11_contig_1_579, GW101-3H11_contig_1_578, GW101-3H11_contig_1_577, GW101-3H11_contig_1_778, GW101-3H11_contig_1_440, GW101-3H11_contig_1_439, GW101-3H11_contig_1_3268, GW101-3H11_contig_1_357, GW101-3H11_contig_1_758, GW101-3H11_contig_1_759, GW101-3H11_contig_1_755, GW101-3H11_contig_1_4640, GW101-3H11_contig_1_409, GW101-3H11_contig_1_3968, GW101-3H11_contig_1_2540, GW101-3H11_contig_1_1386, GW101-3H11_contig_1_3269, GW101-3H11_contig_1_163, GW101-3H11_contig_1_2246, GW101-3H11_contig_1_381, GW101-3H11_contig_1_2244, GW101-3H11_contig_1_4386, GW101-3H11_contig_1_4529, GW101-3H11_contig_1_4395, GW101-3H11_contig_1_1611, GW101-3H11_contig_1_3005, GW101-3H11_contig_1_1761, GW101-3H11_contig_1_1762, GW101-3H11_contig_1_1759, GW101-3H11_contig_1_1760, GW101-3H11_contig_1_3288, GW101-3H11_contig_1_3284, GW101-3H11_contig_1_3286, GW101-3H11_contig_1_3287, GW101-3H11_contig_1_3289, GW101-3H11_contig_1_3285, GW101-3H11_contig_1_4505, GW101-3H11_contig_1_4503, GW101-3H11_contig_1_4506, GW101-3H11_contig_1_4507, GW101-3H11_contig_1_4508, GW101-3H11_contig_1_1427, GW101-3H11_contig_1_4643, GW101-3H11_contig_1_4644, GW101-3H11_contig_1_2391, GW101-3H11_contig_1_2392, GW101-3H11_contig_1_2390, GW101-3H11_contig_1_4112, GW101-3H11_contig_1_3272, GW101-3H11_contig_1_1092, GW101-3H11_contig_1_1093, GW101-3H11_contig_1_4035, GW101-3H11_contig_1_2550, GW101-3H11_contig_1_4040, GW101-3H11_contig_1_4039, GW101-3H11_contig_1_4088, GW101-3H11_contig_1_2354, GW101-3H11_contig_1_3801, GW101-3H11_contig_1_1670, GW101-3H11_contig_1_521, GW101-3H11_contig_1_523, GW101-3H11_contig_1_522, GW101-3H11_contig_1_520, GW101-3H11_contig_1_217, GW101-3H11_contig_1_1394